alpha-Linolenic acid metabolism in Peptoniphilus harei (metagenomic species pangenome msp_1168)
Subsystem of Gut microbiome atlas model msp_1168, a genome-scale metabolic model of Peptoniphilus harei (metagenomic species pangenome msp_1168). It holds 6 reactions.
The model file names no subsystems; reactions are grouped by the subsystem or pathway that their identifiers have in BiGG, VMH, KEGG or MetaCyc, so a group may be only a fragment of its pathway.

1. rxn07679, EC 4.2.1.17, 4.2.1.74
   H2O + trans-2-Enoyl-OPC8-CoA => 3-Hydroxy-OPC8-CoA  (cytosol)

2. rxn07681, EC 2.3.1.16
   CoA + 3-Oxo-OPC8-CoA => Acetyl-CoA + OPC6-CoA  (cytosol)

3. rxn07683, EC 4.2.1.17, 4.2.1.74
   H2O + trans-2-Enoyl-OPC6-CoA => 3-Hydroxy-OPC6-CoA  (cytosol)

4. rxn07685, EC 2.3.1.16
   CoA + 3-Oxo-OPC6-CoA => Acetyl-CoA + OPC4-CoA  (cytosol)

5. rxn07687, EC 4.2.1.17, 4.2.1.74
   H2O + trans-2-Enoyl-OPC4-CoA => 3-Hydroxy-OPC4-CoA  (cytosol)

6. rxn07689, EC 2.3.1.16
   CoA + 3-Oxo-OPC4-CoA => Acetyl-CoA + (+)-7-Isojasmonic acid CoA  (cytosol)